One subsystem of Path2Models BMID000000142236, a genome-scale metabolic model of Listeria monocytogenes serotype 7 str. SLCC2482: 2 reactions and 2 genes.
The model assigns no subsystems; reactions are grouped by the KEGG pathway of their KEGG reaction, so a group may be only a fragment of its pathway. Arrows are two-way because the pipeline did not curate directions.

1. Phosphonoacetate phosphonohydrolase, EC 3.11.1.2
   H2O + hydrogen phosphonatoacetate(2-) ⇌ H(+) + acetate + phosphate  (intracellular)
   Genes: LMOSLCC2482_0368

2. acetyl-CoA:demethylphosphinothricin N-acetyltransferase, EC 2.3.1.-
   H(+) + CoA + N-acetyl demethylphosphinothricin ⇌ acetyl-CoA(4-) + demethyl-phosphinothricin  (intracellular)
   Genes: LMOSLCC2482_1454

Genes: LMOSLCC2482_0368, LMOSLCC2482_1454

Subsystem: Phosphonate and phosphinate metabolism